One subsystem of GCA_000011065.1 (dienerlab/2026_strain_course), a genome-scale metabolic model of an organism or community that the file does not name: 3 reactions and 7 genes.

1. malonyl-CoA carboxy-lyase (acetyl-CoA-forming), EC 4.1.1.9
   H+ + Malonyl-CoA => CO2 + Acetyl-CoA  (cytosol)
   Genes: AE015928_1_2842 or AE015928_1_3443
   KEGG R00233; MetaNetX MNXR101412

2. Methylmalonyl-CoA carboxy-lyase, EC 4.1.1.9
   Methylmalonyl-CoA => CO2 + Propionyl-CoA  (cytosol)
   Genes: ((AE015928_1_1487 or AE015928_1_1729 or AE015928_1_1966) and (AE015928_1_1732 or AE015928_1_1739)) or AE015928_1_2842 or AE015928_1_3443
   KEGG R05373; MetaNetX MNXR109524

3. methylmalonyl-CoA carboxy-lyase, EC 4.1.1.9
   H+ + L-methylmalonyl-CoA => CO2 + Propionyl-CoA  (cytosol)
   Genes: ((AE015928_1_1487 or AE015928_1_1729 or AE015928_1_1966) and (AE015928_1_1732 or AE015928_1_1739)) or AE015928_1_2842 or AE015928_1_3443

Subsystem: tetracenomycin C biosynthesis